A KEGG organism pathway
Organism: Agrobacterium tumefaciens Ach5 (Prokaryotes > Bacteria > Alphaproteobacteria > Agrobacterium)
The steps and any description are KEGG's general ones. This genome's genes are matched to them by orthology.

Genes:
- Ach5_43420: DNA helicase [K10979]
- Ach5_43440: DNA repair protein [K10979]
- ligD (Ach5_43430): DNA ligase [K01971; EC 6.5.1.1]
- Ach5_49040: ATP-dependent DNA ligase [K01971; EC 6.5.1.1]

Name of this pathway: Non-homologous end-joining - Agrobacterium tumefaciens Ach5
KEGG pathway atf03450
Class: Genetic Information Processing > Replication and repair
